A KEGG organism pathway
Organism: Halorientalis sp. IM1011 (Prokaryotes > Archaea > Methanobacteriota > Halorientalis)
The steps and any description are KEGG's general ones. This genome's genes are matched to them by orthology.

Reaction sequence 1 (genes listed for only part of it):
1) Acetyl-CoA + Oxaloacetate <=> Citrate. Citrate + CoA <=> Acetyl-CoA + H2O + Oxaloacetate (R00351, EC 2.3.3.5). Catalysed by 2-methylcitrate synthase: BV210_08900.
2) Citrate => Isocitrate. Citrate <=> cis-Aconitate + H2O (R01325, EC 4.2.1.3). Catalysed by aconitate hydratase A / 2-methylisocitrate dehydratase: BV210_07760. Then: Isocitrate <=> cis-Aconitate + H2O (R01900, EC 4.2.1.3). Catalysed by aconitate hydratase A / 2-methylisocitrate dehydratase: BV210_07760. Alternatively: Citrate <=> Isocitrate (R01324, EC 4.2.1.3). Catalysed by aconitate hydratase A / 2-methylisocitrate dehydratase: BV210_07760.
3) Isocitrate => 2-Oxoglutarate. Isocitrate + NADP+ <=> Oxalosuccinate + NADPH + H+ (R01899, EC 1.1.1.42). Catalysed by isocitrate dehydrogenase: BV210_12545. Then: Oxalosuccinate <=> 2-Oxoglutarate + CO2 (R00268, EC 1.1.1.42). Catalysed by isocitrate dehydrogenase: BV210_12545. Alternatively: Isocitrate + NADP+ <=> 2-Oxoglutarate + CO2 + NADPH + H+ (R00267, EC 1.1.1.42). Catalysed by isocitrate dehydrogenase: BV210_12545.
4) 2-Oxoglutarate + Enzyme N6-(lipoyl)lysine => [Dihydrolipoyllysine-residue succinyltransferase] S-succinyldihydrolipoyllysine. Reaction R00621 then R03316 or R01700. No gene is listed for this step.
5) [Dihydrolipoyllysine-residue succinyltransferase] S-succinyldihydrolipoyllysine => Succinyl-CoA + Enzyme N6-(dihydrolipoyl)lysine. Reaction R02570. No gene is listed for this step.
6) Enzyme N6-(dihydrolipoyl)lysine => Enzyme N6-(lipoyl)lysine. Enzyme N6-(dihydrolipoyl)lysine + NAD+ <=> Enzyme N6-(lipoyl)lysine + NADH + H+ (R07618, EC 1.8.1.4). Catalysed by dihydrolipoyl dehydrogenase: BV210_10040.
Alternative to steps 4-5: 2-Oxoglutarate <=> Succinyl-CoA. 2 Reduced ferredoxin + Succinyl-CoA + CO2 + 2 H+ <=> 2 Oxidized ferredoxin + 2-Oxoglutarate + CoA (R01197, EC 1.2.7.11, 1.2.7.3). Catalysed by 2-oxoglutarate/2-oxoacid ferredoxin oxidoreductase subunit alpha: BV210_03435; 2-oxoglutarate/2-oxoacid ferredoxin oxidoreductase subunit beta: BV210_03430.
7) Succinyl-CoA <=> Succinate. ATP + Succinate + CoA <=> ADP + Orthophosphate + Succinyl-CoA (R00405, EC 6.2.1.5). Catalysed by succinyl-CoA synthetase alpha subunit: BV210_15875; succinyl-CoA synthetase beta subunit: BV210_15880. Alternatively: Succinyl-CoA + Acetate <=> Acetyl-CoA + Succinate (R10343, EC 2.8.3.18). Catalysed by succinyl-CoA:acetate CoA-transferase: BV210_04040.
8) Succinate <=> Fumarate. Quinone + Succinate <=> Hydroquinone + Fumarate (R02164, EC 1.3.5.1). Catalysed by succinate dehydrogenase flavoprotein subunit: BV210_15485; succinate dehydrogenase iron-sulfur subunit: BV210_15490, BV210_15835; succinate dehydrogenase cytochrome b subunit: BV210_15500; succinate dehydrogenase membrane anchor subunit: BV210_15495.
9) Fumarate <=> (S)-Malate. (S)-Malate <=> Fumarate + H2O (R01082, EC 4.2.1.2). Catalysed by fumarate hydratase, class II: aspA (BV210_16770).
10) (S)-Malate <=> Oxaloacetate. (S)-Malate + NAD+ <=> Oxaloacetate + NADH + H+ (R00342, EC 1.1.1.37). Catalysed by malate dehydrogenase: BV210_08680.

Reaction sequence 2:
1) Glycerone phosphate <=> D-Glyceraldehyde 3-phosphate. D-Glyceraldehyde 3-phosphate <=> Glycerone phosphate (R01015, EC 5.3.1.1). Catalysed by triosephosphate isomerase (TIM): BV210_00200.
2) D-Glyceraldehyde 3-phosphate <=> 3-Phospho-D-glyceroyl phosphate. D-Glyceraldehyde 3-phosphate + Orthophosphate + NAD+ <=> 3-Phospho-D-glyceroyl phosphate + NADH + H+ (R01061, EC 1.2.1.59). Catalysed by glyceraldehyde-3-phosphate dehydrogenase (NAD(P)+) (phosphorylating): BV210_06795. Alternatively: D-Glyceraldehyde 3-phosphate + Orthophosphate + NADP+ <=> 3-Phospho-D-glyceroyl phosphate + NADPH + H+ (R01063, EC 1.2.1.59). Catalysed by glyceraldehyde-3-phosphate dehydrogenase (NAD(P)+) (phosphorylating): BV210_06795.
3) 3-Phospho-D-glyceroyl phosphate <=> 3-Phospho-D-glycerate. ATP + 3-Phospho-D-glycerate <=> ADP + 3-Phospho-D-glyceroyl phosphate (R01512, EC 2.7.2.3). Catalysed by phosphoglycerate kinase: BV210_14825.
4) 3-Phospho-D-glycerate <=> 2-Phospho-D-glycerate. 2-Phospho-D-glycerate <=> 3-Phospho-D-glycerate (R01518, EC 5.4.2.11, 5.4.2.12). Catalysed by 2,3-bisphosphoglycerate-independent phosphoglycerate mutase: BV210_12480; 2,3-bisphosphoglycerate-dependent phosphoglycerate mutase: BV210_09770.
5) 2-Phospho-D-glycerate <=> Phosphoenolpyruvate. 2-Phospho-D-glycerate <=> Phosphoenolpyruvate + H2O (R00658, EC 4.2.1.11). Catalysed by enolase 1/2/3: BV210_01155.
6) Phosphoenolpyruvate => Pyruvate. ATP + Pyruvate <=> ADP + Phosphoenolpyruvate (R00200, EC 2.7.1.40). Catalysed by pyruvate kinase: BV210_12375.

Reaction sequence 3:
1) Acetyl-CoA + Oxaloacetate <=> Citrate. Reaction R00351 (BV210_08900), as in step 1 of reaction sequence 1.
2) Citrate => cis-Aconitate. Reaction R01325 (BV210_07760), as in step 2 of reaction sequence 1.
3) cis-Aconitate => Isocitrate. Reaction R01900 (BV210_07760), as in step 2 of reaction sequence 1.
4) Isocitrate => Glyoxylate. Isocitrate <=> Succinate + Glyoxylate (R00479, EC 4.1.3.1). Catalysed by isocitrate/methylisocitrate lyase: BV210_07625.
5) Acetyl-CoA + Glyoxylate => (S)-Malate. L-Malyl-CoA <=> Acetyl-CoA + Glyoxylate (R00473, EC 4.1.3.24). Catalysed by bifunctional (S)-malyl-CoA lyase/thioesterase: BV210_07645. Then: L-Malyl-CoA + H2O <=> (S)-Malate + CoA (R10612, EC 3.1.2.30). Catalysed by bifunctional (S)-malyl-CoA lyase/thioesterase: BV210_07645.
6) (S)-Malate <=> Oxaloacetate. Reaction R00342 (BV210_08680), as in step 10 of reaction sequence 1.

Reaction sequence 4:
1) Glycine + Lipoylprotein <=> [Protein]-S8-aminomethyldihydrolipoyllysine + CO2 (R03425, EC 1.4.4.2). Catalysed by glycine cleavage system P protein (glycine dehydrogenase) subunit 1: BV210_14110; glycine cleavage system P protein (glycine dehydrogenase) subunit 2: BV210_14115.
2) [Protein]-S8-aminomethyldihydrolipoyllysine + Tetrahydrofolate <=> Dihydrolipoylprotein + 5,10-Methylenetetrahydrofolate + Ammonia (R04125, EC 2.1.2.10). Catalysed by glycine cleavage system T protein (aminomethyltransferase): BV210_06445, BV210_14090.
3) Dihydrolipoylprotein => Lipoylprotein. Dihydrolipoylprotein + NAD+ <=> Lipoylprotein + NADH + H+ (R03815, EC 1.8.1.4). Catalysed by dihydrolipoyl dehydrogenase: BV210_10040.
4) From the substrate of step 2: Glycine + Tetrahydrofolate => Ammonia + 5,10-Methylenetetrahydrofolate. Glycine + Tetrahydrofolate + NAD+ <=> 5,10-Methylenetetrahydrofolate + Ammonia + CO2 + NADH + H+ (R01221, EC 1.4.1.27). Catalysed by glycine cleavage system P protein (glycine dehydrogenase) subunit 1: BV210_14110; glycine cleavage system P protein (glycine dehydrogenase) subunit 2: BV210_14115; dihydrolipoyl dehydrogenase: BV210_10040; glycine cleavage system T protein (aminomethyltransferase): BV210_06445, BV210_14090; glycine cleavage system H protein: BV210_14095.

Reaction sequence 5:
1) Propanoyl-CoA => (S)-Methylmalonyl-CoA. ATP + Propanoyl-CoA + HCO3- <=> ADP + Orthophosphate + (S)-Methylmalonyl-CoA (R01859, EC 6.4.1.3). Catalysed by acetyl-CoA/propionyl-CoA/long-chain acyl-CoA carboxylase, biotin carboxylase, biotin carboxyl carrier protein: BV210_16015, BV210_18745; acetyl-CoA/propionyl-CoA carboxylase carboxyl transferase subunit: BV210_15990, BV210_17380; acetyl-CoA/propionyl-CoA carboxylase, PccX subunit: BV210_15995, BV210_17385.
2) (S)-Methylmalonyl-CoA => (R)-Methylmalonyl-CoA. (R)-Methylmalonyl-CoA <=> (S)-Methylmalonyl-CoA (R02765, EC 5.1.99.1). Catalysed by methylmalonyl-CoA/ethylmalonyl-CoA epimerase: BV210_03470.
3) (R)-Methylmalonyl-CoA <=> Succinyl-CoA (R00833, EC 5.4.99.2). Catalysed by methylmalonyl-CoA mutase, N-terminal domain: BV210_02190, BV210_03485; methylmalonyl-CoA mutase, C-terminal domain: BV210_17040.

Reaction sequence 6:
1) L-Serine => O-Acetyl-L-serine. L-Serine + Acetyl-CoA <=> O-Acetyl-L-serine + CoA (R00586, EC 2.3.1.30). Catalysed by serine O-acetyltransferase: BV210_15535.
2) O-Acetyl-L-serine + Hydrogen sulfide => L-Cysteine. O-Acetyl-L-serine + Hydrogen sulfide <=> L-Cysteine + Acetate (R00897, EC 2.5.1.47). Catalysed by cysteine synthase: BV210_08865, BV210_16520.

Reaction sequence 7 (genes listed for only part of it):
1) alpha-D-Glucose => alpha-D-Glucose 6-phosphate. ATP + alpha-D-Glucose <=> ADP + alpha-D-Glucose 6-phosphate (R01786, EC 2.7.1.2). Catalysed by glucokinase: BV210_12370.
2) alpha-D-Glucose 6-phosphate <=> D-Fructose 6-phosphate (R13199, EC 5.3.1.9). Catalysed by glucose-6-phosphate isomerase: BV210_11100.
3) D-Fructose 6-phosphate => D-Fructose 1,6-bisphosphate. Reaction R00756 or R05805. No gene is listed for this step.
4) D-Fructose 1,6-bisphosphate <=> Glycerone phosphate + D-Glyceraldehyde 3-phosphate (R01068, EC 4.1.2.13). Catalysed by fructose-bisphosphate aldolase, class I: BV210_16890; fructose-bisphosphate aldolase / 2-amino-3,7-dideoxy-D-threo-hept-6-ulosonate synthase: BV210_04645.
5) Glycerone phosphate <=> D-Glyceraldehyde 3-phosphate. Reaction R01015 (BV210_00200), as in step 1 of reaction sequence 2.
6) D-Glyceraldehyde 3-phosphate <=> 3-Phospho-D-glyceroyl phosphate. Reaction R01061 (BV210_06795), as in step 2 of reaction sequence 2. Alternatively: Reaction R01063 (BV210_06795), as in step 2 of reaction sequence 2.
7) 3-Phospho-D-glyceroyl phosphate <=> 3-Phospho-D-glycerate. Reaction R01512 (BV210_14825), as in step 3 of reaction sequence 2.
8) 3-Phospho-D-glycerate <=> 2-Phospho-D-glycerate. Reaction R01518 (BV210_12480, BV210_09770), as in step 4 of reaction sequence 2.
9) 2-Phospho-D-glycerate <=> Phosphoenolpyruvate. Reaction R00658 (BV210_01155), as in step 5 of reaction sequence 2.
10) Phosphoenolpyruvate => Pyruvate. Reaction R00200 (BV210_12375), as in step 6 of reaction sequence 2.

Reaction sequence 8 (genes listed for only part of it):
1) CO2 + D-Ribulose 1,5-bisphosphate => 3-Phospho-D-glycerate. D-Ribulose 1,5-bisphosphate + CO2 + H2O <=> 2 3-Phospho-D-glycerate (R00024, EC 4.1.1.39). Catalysed by ribulose-bisphosphate carboxylase large chain: BV210_01295.
2) 3-Phospho-D-glycerate <=> 3-Phospho-D-glyceroyl phosphate. Reaction R01512 (BV210_14825), as in step 3 of reaction sequence 2.
3) 3-Phospho-D-glyceroyl phosphate <=> D-Glyceraldehyde 3-phosphate. Reaction R01061 (BV210_06795), as in step 2 of reaction sequence 2. Alternatively: Reaction R01063 (BV210_06795), as in step 2 of reaction sequence 2.
4) D-Glyceraldehyde 3-phosphate <=> Glycerone phosphate. Reaction R01015 (BV210_00200), as in step 1 of reaction sequence 2.
5) D-Glyceraldehyde 3-phosphate + Glycerone phosphate <=> D-Fructose 1,6-bisphosphate. Reaction R01068 (BV210_16890, BV210_04645), as in step 4 of reaction sequence 7.
6) D-Fructose 1,6-bisphosphate => D-Fructose 6-phosphate. D-Fructose 1,6-bisphosphate + H2O <=> D-Fructose 6-phosphate + Orthophosphate (R00762, EC 3.1.3.11). Catalysed by fructose-1,6-bisphosphatase I: BV210_16885.
7) D-Fructose 6-phosphate + D-Glyceraldehyde 3-phosphate <=> D-Erythrose 4-phosphate + D-Xylulose 5-phosphate. Reaction R01067. No gene is listed for this step.
8) D-Erythrose 4-phosphate + Glycerone phosphate => Sedoheptulose 1,7-bisphosphate. Sedoheptulose 1,7-bisphosphate <=> Glycerone phosphate + D-Erythrose 4-phosphate (R01829, EC 4.1.2.13). Catalysed by fructose-bisphosphate aldolase, class I: BV210_16890.
9) From the product of step 7: D-Erythrose 4-phosphate + D-Fructose 6-phosphate <=> Sedoheptulose 7-phosphate + D-Glyceraldehyde 3-phosphate. Reaction R08575. No gene is listed for this step.
10) From the product of step 8: Sedoheptulose 1,7-bisphosphate => Sedoheptulose 7-phosphate. Reaction R01845. No gene is listed for this step.
11) Sedoheptulose 7-phosphate + D-Glyceraldehyde 3-phosphate <=> D-Ribose 5-phosphate + D-Xylulose 5-phosphate. Reaction R01641. No gene is listed for this step.
12) D-Ribose 5-phosphate <=> D-Ribulose 5-phosphate (R01056, EC 5.3.1.6). Catalysed by ribose 5-phosphate isomerase A: BV210_09715.
13) From the product of step 11: D-Xylulose 5-phosphate <=> D-Ribulose 5-phosphate. Reaction R01529. No gene is listed for this step.
14) D-Ribulose 5-phosphate => D-Ribulose 1,5-bisphosphate. Reaction R01523. No gene is listed for this step.

Reaction sequence 9 (genes listed for only part of it):
1) Acetyl-CoA <=> Pyruvate. 2 Reduced ferredoxin + Acetyl-CoA + CO2 + 2 H+ <=> 2 Oxidized ferredoxin + Pyruvate + CoA (R01196, EC 1.2.7.1, 1.2.7.11). Catalysed by pyruvate ferredoxin oxidoreductase alpha subunit: BV210_02215; pyruvate ferredoxin oxidoreductase beta subunit: BV210_02210; 2-oxoglutarate/2-oxoacid ferredoxin oxidoreductase subunit alpha: BV210_03435; 2-oxoglutarate/2-oxoacid ferredoxin oxidoreductase subunit beta: BV210_03430.
2) Pyruvate => Phosphoenolpyruvate. ATP + Pyruvate + H2O <=> AMP + Phosphoenolpyruvate + Orthophosphate (R00199, EC 2.7.9.2). Catalysed by pyruvate, water dikinase: BV210_05435.
3) Phosphoenolpyruvate => Oxaloacetate. Reaction R00345. No gene is listed for this step.
4) Oxaloacetate <=> (S)-Malate. Reaction R00342 (BV210_08680), as in step 10 of reaction sequence 1.
5) (S)-Malate <=> Fumarate. Reaction R01082 (aspA), as in step 9 of reaction sequence 1.
6) Fumarate <=> Succinate. Reaction R02164 (BV210_15485, BV210_15490, BV210_15835, BV210_15500, BV210_15495), as in step 8 of reaction sequence 1.
7) Succinate <=> Succinyl-CoA. Reaction R00405 (BV210_15875, BV210_15880), as in step 7 of reaction sequence 1.
8) Succinyl-CoA <=> 2-Oxoglutarate. Reaction R01197 (BV210_03435, BV210_03430), as in the alternative to steps 4-5 of reaction sequence 1.
9) 2-Oxoglutarate <=> Isocitrate. Reaction R00267 (BV210_12545), as in step 3 of reaction sequence 1.
10) Isocitrate => cis-Aconitate. Reaction R01900 (BV210_07760), as in step 2 of reaction sequence 1.
11) cis-Aconitate => Citrate. Reaction R01325 (BV210_07760), as in step 2 of reaction sequence 1.
12) Citrate => (3S)-Citryl-CoA. Reaction R01322. No gene is listed for this step.
13) (3S)-Citryl-CoA => Oxaloacetate + Acetyl-CoA. Reaction R00354. No gene is listed for this step.

Reaction sequence 10 (genes listed for only part of it):
1) Glycine => L-Serine. 5,10-Methylenetetrahydrofolate + Glycine + H2O <=> Tetrahydrofolate + L-Serine (R00945, EC 2.1.2.1). Catalysed by glycine hydroxymethyltransferase: BV210_15665.
2) L-Serine => Hydroxypyruvate. L-Serine + Glyoxylate <=> Hydroxypyruvate + Glycine (R00588, EC 2.6.1.45). Catalysed by alanine-glyoxylate transaminase / serine-glyoxylate transaminase / serine-pyruvate transaminase: BV210_01860.
3) Hydroxypyruvate => D-Glycerate. Reaction R01388. No gene is listed for this step.
4) D-Glycerate => 2-Phospho-D-glycerate. D-Glycerate + ATP <=> 2-Phospho-D-glycerate + ADP (R08572, EC 2.7.1.165). Catalysed by glycerate 2-kinase: BV210_03785.
5) 2-Phospho-D-glycerate <=> Phosphoenolpyruvate. Reaction R00658 (BV210_01155), as in step 5 of reaction sequence 2.
6) Phosphoenolpyruvate => Oxaloacetate. Reaction R00345. No gene is listed for this step.
7) Oxaloacetate <=> (S)-Malate. Reaction R00342 (BV210_08680), as in step 10 of reaction sequence 1.
8) (S)-Malate => L-Malyl-CoA. Reaction R01256. No gene is listed for this step.
9) L-Malyl-CoA <=> Glyoxylate. Reaction R00473 (BV210_07645), as in step 5 of reaction sequence 3.
10) Glyoxylate => Glycine. Reaction R00588 (BV210_01860), as in step 2 of reaction sequence 10.

Reaction sequence 11 (genes listed for only part of it):
1) D-Gluconic acid => 2-Dehydro-3-deoxy-D-gluconate. D-Gluconic acid <=> 2-Dehydro-3-deoxy-D-gluconate + H2O (R01538, EC 4.2.1.140). Catalysed by gluconate/galactonate dehydratase: BV210_12330.
2) 2-Dehydro-3-deoxy-D-gluconate => 2-Dehydro-3-deoxy-6-phospho-D-gluconate. ATP + 2-Dehydro-3-deoxy-D-gluconate <=> ADP + 2-Dehydro-3-deoxy-6-phospho-D-gluconate (R01541, EC 2.7.1.178). Catalysed by 2-dehydro-3-deoxyglucono/galactono-kinase: BV210_06195, BV210_12385.
3) 2-Dehydro-3-deoxy-6-phospho-D-gluconate <=> D-Glyceraldehyde 3-phosphate + Pyruvate. Reaction R05605. No gene is listed for this step.
4) D-Glyceraldehyde 3-phosphate <=> 3-Phospho-D-glyceroyl phosphate. Reaction R01061 (BV210_06795), as in step 2 of reaction sequence 2. Alternatively: Reaction R01063 (BV210_06795), as in step 2 of reaction sequence 2.
5) 3-Phospho-D-glyceroyl phosphate <=> 3-Phospho-D-glycerate. Reaction R01512 (BV210_14825), as in step 3 of reaction sequence 2.

Reaction sequence 12 (genes listed for only part of it):
1) D-Gluconic acid => 2-Dehydro-3-deoxy-D-gluconate. Reaction R01538 (BV210_12330), as in step 1 of reaction sequence 11.
2) 2-Dehydro-3-deoxy-D-gluconate => 2-Dehydro-3-deoxy-6-phospho-D-gluconate. Reaction R01541 (BV210_06195, BV210_12385), as in step 2 of reaction sequence 11.
3) 2-Dehydro-3-deoxy-6-phospho-D-gluconate <=> D-Glyceraldehyde 3-phosphate + Pyruvate. Reaction R05605. No gene is listed for this step.
4) New starting compound: D-Galactonate => 2-Dehydro-3-deoxy-D-galactonate. D-Galactonate <=> 2-Dehydro-3-deoxy-D-galactonate + H2O (R03033, EC 4.2.1.140). Catalysed by gluconate/galactonate dehydratase: BV210_12330.
5) 2-Dehydro-3-deoxy-D-galactonate => 2-Dehydro-3-deoxy-6-phospho-D-galactonate. Reaction R03387. No gene is listed for this step.
6) 2-Dehydro-3-deoxy-6-phospho-D-galactonate => D-Glyceraldehyde 3-phosphate. Reaction R01064. No gene is listed for this step.
7) D-Glyceraldehyde 3-phosphate => 3-Phospho-D-glycerate. D-Glyceraldehyde 3-phosphate + NADP+ + H2O <=> 3-Phospho-D-glycerate + NADPH + H+ (R01058, EC 1.2.1.90). Catalysed by glyceraldehyde-3-phosphate dehydrogenase [NAD(P)+]: BV210_12380. Alternatively: D-Glyceraldehyde 3-phosphate + NAD+ + H2O <=> 3-Phospho-D-glycerate + NADH + H+ (R10860, EC 1.2.1.90). Catalysed by glyceraldehyde-3-phosphate dehydrogenase [NAD(P)+]: BV210_12380.

Reaction sequence 13 (genes listed for only part of it):
1) beta-D-Glucose 6-phosphate => D-Glucono-1,5-lactone 6-phosphate. beta-D-Glucose 6-phosphate + NAD+ <=> D-Glucono-1,5-lactone 6-phosphate + NADH + H+ (R10907, EC 1.1.1.388). Catalysed by NAD+ dependent glucose-6-phosphate dehydrogenase: BV210_06955.
2) D-Glucono-1,5-lactone 6-phosphate => 6-Phospho-D-gluconate. Reaction R02035. No gene is listed for this step.
3) 6-Phospho-D-gluconate => D-Ribulose 5-phosphate. 6-Phospho-D-gluconate + NADP+ <=> D-Ribulose 5-phosphate + CO2 + NADPH + H+ (R01528, EC 1.1.1.44). Catalysed by 6-phosphogluconate dehydrogenase: BV210_10595. Alternatively: 6-Phospho-D-gluconate + NAD+ <=> D-Ribulose 5-phosphate + CO2 + NADH + H+ (R10221, EC 1.1.1.343). Catalysed by 6-phosphogluconate dehydrogenase: BV210_10595.

Reaction sequence 14 (genes listed for only part of it):
1) 3-Phospho-D-glycerate => 3-Phosphonooxypyruvate. 3-Phospho-D-glycerate + NAD+ <=> 3-Phosphonooxypyruvate + NADH + H+ (R01513, EC 1.1.1.95). Catalysed by D-3-phosphoglycerate dehydrogenase / 2-oxoglutarate reductase: BV210_08040.
2) 3-Phosphonooxypyruvate => O-Phospho-L-serine. Reaction R04173. No gene is listed for this step.
3) O-Phospho-L-serine => L-Serine. O-Phospho-L-serine + H2O <=> L-Serine + Orthophosphate (R00582, EC 3.1.3.3). Catalysed by phosphoserine phosphatase: BV210_08055.

Further reactions:
Acetyl-CoA => Malonyl-CoA. ATP + Acetyl-CoA + HCO3- <=> ADP + Orthophosphate + Malonyl-CoA (R00742, EC 6.4.1.2). Catalysed by acetyl-CoA/propionyl-CoA/long-chain acyl-CoA carboxylase, biotin carboxylase, biotin carboxyl carrier protein: BV210_16015, BV210_18745; acetyl-CoA/propionyl-CoA carboxylase carboxyl transferase subunit: BV210_15990, BV210_17380; acetyl-CoA/propionyl-CoA carboxylase, PccX subunit: BV210_15995, BV210_17385.
Crotonoyl-CoA <=> (S)-3-Hydroxybutanoyl-CoA. (S)-3-Hydroxybutanoyl-CoA <=> Crotonoyl-CoA + H2O (R03026, EC 4.2.1.150, 4.2.1.17). Catalysed by short-chain-enoyl-CoA hydratase: BV210_00840, BV210_03740; enoyl-CoA hydratase / 3-hydroxyacyl-CoA dehydrogenase: BV210_01935, BV210_15545.
(S)-3-Hydroxybutanoyl-CoA <=> Acetoacetyl-CoA. (S)-3-Hydroxybutanoyl-CoA + NAD+ <=> Acetoacetyl-CoA + NADH + H+ (R01975, EC 1.1.1.35). Catalysed by enoyl-CoA hydratase / 3-hydroxyacyl-CoA dehydrogenase: BV210_01935, BV210_15545.
Acetoacetyl-CoA <=> Acetyl-CoA. 2 Acetyl-CoA <=> CoA + Acetoacetyl-CoA (R00238, EC 2.3.1.9). Catalysed by acetyl-CoA C-acetyltransferase: BV210_01410, BV210_01950, BV210_16905, BV210_16995, BV210_17405.
(R)-3-Hydroxybutanoyl-CoA <=> Crotonoyl-CoA. (R)-3-Hydroxybutanoyl-CoA <=> Crotonoyl-CoA + H2O (R03027, EC 4.2.1.55). Catalysed by 3-hydroxybutyryl-CoA dehydratase: BV210_04405, BV210_08280.
(2S)-Ethylmalonyl-CoA <=> (2R)-Ethylmalonyl-CoA (R09979, EC 5.1.99.1). Catalysed by methylmalonyl-CoA/ethylmalonyl-CoA epimerase: BV210_03470.
D-Ribulose 1,5-bisphosphate => 2-Phosphoglycolate + 3-Phospho-D-glycerate. D-Ribulose 1,5-bisphosphate + Oxygen <=> 3-Phospho-D-glycerate + 2-Phosphoglycolate (R03140, EC 4.1.1.39). Catalysed by ribulose-bisphosphate carboxylase large chain: BV210_01295.
Glyoxylate + L-Glutamate => 2-Oxoglutarate + Glycine. Glycine + 2-Oxoglutarate <=> Glyoxylate + L-Glutamate (R00372, EC 2.6.1.44). Catalysed by alanine-glyoxylate transaminase / serine-glyoxylate transaminase / serine-pyruvate transaminase: BV210_01860.
Glyoxylate => Glycine. L-Alanine + Glyoxylate <=> Pyruvate + Glycine (R00369, EC 2.6.1.44). Catalysed by alanine-glyoxylate transaminase / serine-glyoxylate transaminase / serine-pyruvate transaminase: BV210_01860.
5-Formyl-5,6,7,8-tetrahydromethanopterin <=> 5,10-Methenyltetrahydromethanopterin. 5,10-Methenyltetrahydromethanopterin + H2O <=> 5-Formyl-5,6,7,8-tetrahydromethanopterin + H+ (R03464, EC 3.5.4.27). Catalysed by methenyltetrahydromethanopterin cyclohydrolase: BV210_13610.
5,10-Methylenetetrahydromethanopterin => 5-Methyl-5,6,7,8-tetrahydromethanopterin. 5,10-Methylenetetrahydromethanopterin + Reduced coenzyme F420 <=> 5-Methyl-5,6,7,8-tetrahydromethanopterin + Coenzyme F420 (R04464, EC 1.5.98.2). Catalysed by 5,10-methylenetetrahydromethanopterin reductase: BV210_10785.
Coenzyme M 7-mercaptoheptanoylthreonine-phosphate heterodisulfide => Coenzyme B + Coenzyme M. Coenzyme B + Coenzyme M + 2 Reduced ferredoxin + 2 CO2 + 2 H+ <=> Coenzyme M 7-mercaptoheptanoylthreonine-phosphate heterodisulfide + 2 Oxidized ferredoxin + 2 Formate (R11944, EC 1.8.98.6). Catalysed by formate dehydrogenase (coenzyme F420) alpha subunit: BV210_11270.
Acetate => Acetyl-CoA. ATP + Acetate + CoA <=> AMP + Diphosphate + Acetyl-CoA (R00235, EC 6.2.1.1). Catalysed by acetyl-CoA synthetase: BV210_02300, BV210_03545, BV210_08370, BV210_11335, BV210_15940, BV210_15950, BV210_18755.
10-Formyltetrahydrofolate => 5,10-Methenyltetrahydrofolate. 5,10-Methenyltetrahydrofolate + H2O <=> 10-Formyltetrahydrofolate + H+ (R01655, EC 3.5.4.9). Catalysed by methylenetetrahydrofolate dehydrogenase (NADP+) / methenyltetrahydrofolate cyclohydrolase: BV210_15680.
5,10-Methenyltetrahydrofolate => 5,10-Methylenetetrahydrofolate. 5,10-Methylenetetrahydrofolate + NADP+ <=> 5,10-Methenyltetrahydrofolate + NADPH (R01220, EC 1.5.1.5). Catalysed by methylenetetrahydrofolate dehydrogenase (NADP+) / methenyltetrahydrofolate cyclohydrolase: BV210_15680.
Oxaloacetate => Phosphoenolpyruvate. ATP + Oxaloacetate <=> ADP + Phosphoenolpyruvate + CO2 (R00341, EC 4.1.1.49). Catalysed by phosphoenolpyruvate carboxykinase (ATP): BV210_11845.
(S)-Malate <=> Pyruvate + CO2. (S)-Malate + NADP+ <=> Pyruvate + CO2 + NADPH + H+ (R00216, EC 1.1.1.40). Catalysed by malate dehydrogenase (oxaloacetate-decarboxylating)(NADP+): BV210_00110, BV210_13940.
D-Ribose 5-phosphate <=> 5-Phospho-alpha-D-ribose 1-diphosphate. ATP + D-Ribose 5-phosphate <=> AMP + 5-Phospho-alpha-D-ribose 1-diphosphate (R01049, EC 2.7.6.1). Catalysed by ribose-phosphate pyrophosphokinase: BV210_07245.
2-Oxoglutarate <=> L-Glutamate. L-Glutamate + NADP+ + H2O <=> 2-Oxoglutarate + Ammonia + NADPH + H+ (R00248, EC 1.4.1.3). Catalysed by glutamate dehydrogenase (NAD(P)+): BV210_01775, BV210_12280.
(Z)-But-2-ene-1,2,3-tricarboxylate <=> (2S,3R)-3-Hydroxybutane-1,2,3-tricarboxylate. (2S,3R)-3-Hydroxybutane-1,2,3-tricarboxylate <=> (Z)-But-2-ene-1,2,3-tricarboxylate + H2O (R04425, EC 4.2.1.99). Catalysed by aconitate hydratase A / 2-methylisocitrate dehydratase: BV210_07760.
D-Glyceraldehyde => D-Glycerate. D-Glyceraldehyde + H2O + Oxidized ferredoxin <=> D-Glycerate + H+ + Reduced ferredoxin (R08571, EC 1.2.7.5). Catalysed by aldehyde:ferredoxin oxidoreductase: BV210_10835, BV210_11260, BV210_11970.
Pyruvate => Acetyl-CoA. Pyruvate + CoA + NAD+ <=> Acetyl-CoA + CO2 + NADH + H+ (R00209, EC 1.2.1.104). Catalysed by pyruvate dehydrogenase E1 component subunit alpha: BV210_00695, BV210_10065; pyruvate dehydrogenase E1 component subunit beta: BV210_10060; dihydrolipoyl dehydrogenase: BV210_10040; pyruvate dehydrogenase E2 component (dihydrolipoyllysine-residue acetyltransferase): BV210_10055.
(S)-3-Hydroxybutanoyl-CoA <=> Acetoacetyl-CoA. (S)-3-Hydroxybutanoyl-CoA + NADP+ <=> Acetoacetyl-CoA + NADPH + H+ (R01976, EC 1.1.1.157). Catalysed by 3-hydroxybutyryl-CoA dehydrogenase: BV210_01400, BV210_16895.
2-Oxoglutarate => Succinyl-CoA. 2-Oxoglutarate + CoA + NAD+ <=> Succinyl-CoA + CO2 + NADH + H+ (R08549, EC 1.2.1.105). Catalysed by dihydrolipoyl dehydrogenase: BV210_10040.
alpha-D-Glucose 6-phosphate <=> beta-D-Fructose 6-phosphate (R02740, EC 5.3.1.9). Catalysed by glucose-6-phosphate isomerase: BV210_11100.
L-Serine => Ammonia + Pyruvate. L-Serine <=> Pyruvate + Ammonia (R00220, EC 4.3.1.19). Catalysed by threonine dehydratase: BV210_07360.
Formate => CO2. Formate + Coenzyme F420 <=> CO2 + Reduced coenzyme F420 (R10797, EC 1.17.98.3). Catalysed by formate dehydrogenase (coenzyme F420) alpha subunit: BV210_11270.
Formamide => Formate + Ammonia. Formamide + H2O <=> Formate + Ammonia (R00524, EC 3.5.1.49). Catalysed by formamidase: BV210_11275, BV210_11320.

Name of this pathway: Carbon metabolism - Halorientalis sp. IM1011
KEGG pathway hali01200
Class: Pathway map

Carbon metabolism is the most basic aspect of life. This map presents an overall view of central carbon metabolism, where the number of carbons is shown for each compound denoted by a circle, excluding a cofactor (CoA, CoM, THF, or THMPT) that is replaced by an asterisk. The map contains carbon utilization pathways of glycolysis (map00010), pentose phosphate pathway (map00030), and citrate cycle (map00020), and six known carbon fixation pathways (map00710 and map00720) as well as some pathways of methane metabolism (map00680). The six carbon fixation pathways are: (1) reductive pentose phosphate cycle (Calvin cycle) in plants and cyanobacteria that perform oxygenic photosynthesis, (2) reductive citrate cycle in photosynthetic green sulfur bacteria and some chemolithoautotrophs, (3) 3-hydroxypropionate bi-cycle in photosynthetic green nonsulfur bacteria, two variants of 4-hydroxybutyrate pathways in Crenarchaeota called (4) hydroxypropionate-hydroxybutyrate cycle and (5) dicarboxylate-hydroxybutyrate cycle, and (6) reductive acetyl-CoA pathway in methanogenic bacteria.

Modules complete in this genome:
Cysteine biosynthesis, serine => cysteine (M00021)
Citrate cycle, first carbon oxidation, oxaloacetate => 2-oxoglutarate (M00010)
Citrate cycle, second carbon oxidation, 2-oxoglutarate => oxaloacetate (M00011)
Glyoxylate cycle (M00012)
Glycolysis, core module involving three-carbon compounds (M00002)
PRPP biosynthesis, ribose-5P => PRPP (M00005)
Citrate cycle (TCA cycle, Krebs cycle) (M00009)
Propanoyl-CoA metabolism, propanoyl-CoA => succinyl-CoA (M00741)
Glycine cleavage system (M00621)
Pyruvate oxidation, pyruvate => acetyl-CoA (M00307)
